A KEGG organism pathway
Organism: Buchnera aphidicola Ak (Acyrthosiphon kondoi) (Prokaryotes > Bacteria > Enterobacteria > Buchnera)
Genes are placed on KEGG's reference pathway by orthology. The organism may not use every step.

## Reaction sequence 1
(1) L-Aspartate => 4-Phospho-L-aspartate. ATP + L-Aspartate <=> ADP + 4-Phospho-L-aspartate (R00480, EC 2.7.2.4). Catalysed by bifunctional aspartokinase / homoserine dehydrogenase 1: thrA (BAKON_195).
(2) 4-Phospho-L-aspartate => L-Aspartate 4-semialdehyde. L-Aspartate 4-semialdehyde + Orthophosphate + NADP+ <=> 4-Phospho-L-aspartate + NADPH + H+ (R02291, EC 1.2.1.11). Catalysed by aspartate-semialdehyde dehydrogenase: asd (BAKON_451).
(3) L-Aspartate 4-semialdehyde => (2S,4S)-4-Hydroxy-2,3,4,5-tetrahydrodipicolinate. L-Aspartate 4-semialdehyde + Pyruvate <=> (2S,4S)-4-Hydroxy-2,3,4,5-tetrahydrodipicolinate + H2O (R10147, EC 4.3.3.7). Catalysed by 4-hydroxy-tetrahydrodipicolinate synthase: dapA (BAKON_095).
(4) (2S,4S)-4-Hydroxy-2,3,4,5-tetrahydrodipicolinate => 2,3,4,5-Tetrahydrodipicolinate. 2,3,4,5-Tetrahydrodipicolinate + NAD+ + H2O <=> (2S,4S)-4-Hydroxy-2,3,4,5-tetrahydrodipicolinate + NADH + H+ (R04198, EC 1.17.1.8). Catalysed by 4-hydroxy-tetrahydrodipicolinate reductase: dapB (BAKON_145). Alternatively: 2,3,4,5-Tetrahydrodipicolinate + NADP+ + H2O <=> (2S,4S)-4-Hydroxy-2,3,4,5-tetrahydrodipicolinate + NADPH + H+ (R04199, EC 1.17.1.8). Catalysed by 4-hydroxy-tetrahydrodipicolinate reductase: dapB.
(5) 2,3,4,5-Tetrahydrodipicolinate => N-Succinyl-2-L-amino-6-oxoheptanedioate. Succinyl-CoA + 2,3,4,5-Tetrahydrodipicolinate + H2O <=> CoA + N-Succinyl-2-L-amino-6-oxoheptanedioate (R04365, EC 2.3.1.117). Catalysed by 2,3,4,5-tetrahydropyridine-2,6-dicarboxylate N-succinyltransferase: dapD (BAKON_230).
(6) N-Succinyl-2-L-amino-6-oxoheptanedioate <=> N-Succinyl-LL-2,6-diaminoheptanedioate. N-Succinyl-LL-2,6-diaminoheptanedioate + 2-Oxoglutarate <=> N-Succinyl-2-L-amino-6-oxoheptanedioate + L-Glutamate (R04475, EC 2.6.1.17). Catalysed by acetylornithine/N-succinyldiaminopimelate aminotransferase: argD (BAKON_539).
(7) N-Succinyl-LL-2,6-diaminoheptanedioate => LL-2,6-Diaminoheptanedioate. N-Succinyl-LL-2,6-diaminoheptanedioate + H2O <=> Succinate + LL-2,6-Diaminoheptanedioate (R02734, EC 3.5.1.18). Catalysed by succinyl-diaminopimelate desuccinylase: dapE (BAKON_094).
(8) LL-2,6-Diaminoheptanedioate <=> meso-2,6-Diaminoheptanedioate (R02735, EC 5.1.1.7). Catalysed by diaminopimelate epimerase: dapF (BAKON_597).
(9) meso-2,6-Diaminoheptanedioate => L-Lysine. meso-2,6-Diaminoheptanedioate <=> L-Lysine + CO2 (R00451, EC 4.1.1.20). Catalysed by diaminopimelate decarboxylase: lysA (BAKON_441).

## Further reactions
  meso-2,6-Diaminoheptanedioate => UDP-N-acetylmuramoyl-L-alanyl-gamma-D-glutamyl-meso-2,6-diaminopimelate. ATP + UDP-N-acetylmuramoyl-L-alanyl-D-glutamate + meso-2,6-Diaminoheptanedioate <=> ADP + Orthophosphate + UDP-N-acetylmuramoyl-L-alanyl-gamma-D-glutamyl-meso-2,6-diaminopimelate (R02788, EC 6.3.2.13). Catalysed by UDP-N-acetylmuramoyl-L-alanyl-D-glutamate--2,6-diaminopimelate ligase: murE (BAKON_222).
  L-Homoserine <=> L-Aspartate 4-semialdehyde. L-Homoserine + NAD+ <=> L-Aspartate 4-semialdehyde + NADH + H+ (R01773, EC 1.1.1.3). Catalysed by bifunctional aspartokinase / homoserine dehydrogenase 1: thrA.
  L-Homoserine <=> L-Aspartate 4-semialdehyde. L-Homoserine + NADP+ <=> L-Aspartate 4-semialdehyde + NADPH + H+ (R01775, EC 1.1.1.3). Catalysed by bifunctional aspartokinase / homoserine dehydrogenase 1: thrA.

This pathway is Lysine biosynthesis - Buchnera aphidicola Ak (Acyrthosiphon kondoi).
KEGG pathway bak00300
Class: Metabolism > Amino acid metabolism

## Modules complete in this genome
  Lysine biosynthesis, succinyl-DAP pathway, aspartate => lysine (M00016)
